One subsystem of mouse brain-specific GEM (BaloniLab/iMiceBrain), a genome-scale metabolic model of Mus musculus: 1729 reactions and 259 genes (part 9 of 11).

reaction | equation | compartment | EC | gene rule | PMID
Glucosamine transport (uniport) | D-Glucosamine [extracellular] <-> D-Glucosamine [cytoplasm] | several | - | Slc2a1 or Slc2a4 or Slc2a2 | -
Tetrahydrofolate Transport via Anion Antiport | H2O [cytoplasm] + 5,6,7,8-Tetrahydrofolate [extracellular] <-> H2O [extracellular] + 5,6,7,8-Tetrahydrofolate [cytoplasm] | several | - | Slc19a1 | -
Transport of Sphingomyelin (D18:1/16:1), Active Transport | H2O [cytoplasm] + ATP [cytoplasm] + Sm (D18:1/16:1), Sphingomyelin [cytoplasm] -> H+ [cytoplasm] + ADP [cytoplasm] + Orthophosphate [cytoplasm] + Sm (D18:1/16:1), Sphingomyelin [extracellular] | several | - | Abcb1b or Abcc1 | -
Transport of Trans-Delta-2-Heptadecanoic Acid, Extracellular | H2O [cytoplasm] + ATP [cytoplasm] + Trans-Delta-2-Heptadecanoic Acid [cytoplasm] -> H+ [cytoplasm] + ADP [cytoplasm] + Orthophosphate [cytoplasm] + Trans-Delta-2-Heptadecanoic Acid [extracellular] | several | - | - | -
Heparan sulfate transport, golgi to extracellular | Heparan Sulfate Proteoglycan [Golgi apparatus] -> Heparan Sulfate Proteoglycan [extracellular] | several | - | - | -
Transport of Sphingomyelin (D18:1/17:0), Active | H2O [cytoplasm] + ATP [cytoplasm] + Sm (D18:1/17:0), Sphingomyelin [cytoplasm] -> H+ [cytoplasm] + ADP [cytoplasm] + Orthophosphate [cytoplasm] + Sm (D18:1/17:0), Sphingomyelin [extracellular] | several | - | Abcb1b or Abcc1 | -
Transport of Sphingomyelin (D18:1/18:1), Active | H2O [cytoplasm] + ATP [cytoplasm] + Sm (D18:1/18:1), Sphingomyelin [cytoplasm] -> H+ [cytoplasm] + ADP [cytoplasm] + Orthophosphate [cytoplasm] + Sm (D18:1/18:1), Sphingomyelin [extracellular] | several | - | Abcb1b or Abcc1 | -
Lactose transport from Golgi to extracellular (via vesicle) | Lactose [Golgi apparatus] -> Lactose [extracellular] | several | - | - | -
HMR 9608 | 2 Sodium [extracellular] + Lipoate [extracellular] -> 2 Sodium [cytoplasm] + Lipoate [cytoplasm] | several | - | Slc5a6 | -
Ethanol reversible transport | Ethanol [extracellular] <-> Ethanol [cytoplasm] | several | - | - | -
Transport by Glut-5 Transporter into Extracellular Space | D-Glucarate [extracellular] <-> D-Glucarate [cytoplasm] | several | - | Slc2a5 | -
Transport of Sphingomyelin (D18:1/22:0), Active Transport | H2O [cytoplasm] + ATP [cytoplasm] + Sm (D18:1/22:0), Sphingomyelin [cytoplasm] -> H+ [cytoplasm] + ADP [cytoplasm] + Orthophosphate [cytoplasm] + Sm (D18:1/22:0), Sphingomyelin [extracellular] | several | - | Abcb1b or Abcc1 | -
Cyanide transport via diffusion (extracellular to cytosol) | Hydrogen Cyanide [extracellular] <-> Hydrogen Cyanide [cytoplasm] | several | - | - | -
Thymd transport | Thymidine [extracellular] -> Thymidine [cytoplasm] | several | - | Slc29a2 or Slc29a1 | -
Thymidine transport in via proton symport | H+ [extracellular] + Thymidine [extracellular] <-> H+ [cytoplasm] + Thymidine [cytoplasm] | several | - | Slc28a3 | -
Phosphate transport in/out via Na+ symporter | Orthophosphate [extracellular] + 1.5 Sodium [extracellular] <-> Orthophosphate [cytoplasm] + 1.5 Sodium [cytoplasm] | several | - | Slc20a1 or Slc20a2 | -
Hydrolysis of Cholesterol Ester by Cholesterol Esterase | H2O + Cholesterol Ester -> H+ + Cholesterol + R Total | extracellular | - | Lipa | -
Uptake of Rtotal by enterocytes | ATP [cytoplasm] + CoA [cytoplasm] + R Total [extracellular] -> Diphosphate [cytoplasm] + AMP [cytoplasm] + R Total Coenzyme A [cytoplasm] | several | - | Slc27a4 | -
RTOTAL transport | R Total [extracellular] <-> R Total [cytoplasm] | several | - | - | -
CHOLESTTDe vesicular transport | Cholesterol [cytoplasm] <-> Cholesterol [extracellular] | several | - | - | -
Extracellular Transport of Digalactosylceramidesulfate, Active Transport | H2O [cytoplasm] + ATP [cytoplasm] + Digalactosylceramidesulfate [cytoplasm] -> H+ [cytoplasm] + ADP [cytoplasm] + Orthophosphate [cytoplasm] + Digalactosylceramidesulfate [extracellular] | several | - | Abcb1b or Abcc1 | -
Galactose transport (uniport) | D-Galactose [extracellular] <-> D-Galactose [cytoplasm] | several | - | Slc2a8 or Slc2a1 or Slc2a3 or Slc2a2 or Slc2a10 | -
Galactose transport via sodium symport | D-Galactose [extracellular] + Sodium [extracellular] <-> Sodium [cytoplasm] + D-Galactose [cytoplasm] | several | - | Slc5a2 or Slc5a9 or Slc5a10 | -
D-galactose transport  via proton symport | 2 H+ [extracellular] + D-Galactose [extracellular] <-> 2 H+ [cytoplasm] + D-Galactose [cytoplasm] | several | - | Slc5a1 | -
Transport of Sphingomyelin (D18:1/20:0), Active | H2O [cytoplasm] + ATP [cytoplasm] + Sm (D18:1/20:0), Sphingomyelin [cytoplasm] -> H+ [cytoplasm] + ADP [cytoplasm] + Orthophosphate [cytoplasm] + Sm (D18:1/20:0), Sphingomyelin [extracellular] | several | - | Abcb1b or Abcc1 | -
3, 4-Dihydroxymandelate Transport, Cytosol | 3,4-Dihydroxymandelate [cytoplasm] <-> 3,4-Dihydroxymandelate [extracellular] | several | - | Slc22a8 or Slc22a6 | -
Galactose transport via sodium symport | D-Galactose [extracellular] + 2 Sodium [extracellular] -> 2 Sodium [cytoplasm] + D-Galactose [cytoplasm] | several | - | Slc5a1 | -
Transport of O-Propanoylcarnitine | Sodium [cytoplasm] + O-Propanoylcarnitine [cytoplasm] -> Sodium [extracellular] + O-Propanoylcarnitine [extracellular] | several | - | Slc22a5 | -
Transport of O-Propanoylcarnitine, Sodium Symport | O-Propanoylcarnitine [cytoplasm] <-> O-Propanoylcarnitine [extracellular] | several | - | - | -
Transport of Cholesta-5, 7-Dien-3Beta-Ol, Active Transport | H2O [cytoplasm] + ATP [cytoplasm] + Cholesta-5,7-Dien-3Beta-Ol [cytoplasm] -> H+ [cytoplasm] + ADP [cytoplasm] + Orthophosphate [cytoplasm] + Cholesta-5,7-Dien-3Beta-Ol [extracellular] | several | - | - | -
Transport of Cholesta-5, 7-Dien-3Beta-Ol, Diffusion | Cholesta-5,7-Dien-3Beta-Ol [cytoplasm] <-> Cholesta-5,7-Dien-3Beta-Ol [extracellular] | several | - | - | -
Transport of Maltotetraose, Reversible | Maltotetraose [extracellular] <-> Maltotetraose [cytoplasm] | several | - | - | -
D-fructose transport in via uniport | D-Fructose [extracellular] <-> D-Fructose [cytoplasm] | several | - | Slc2a8 or Slc2a2 or Slc2a7 or Slc2a5 | -
D-fructose transport  via sodium cotransport | Sodium [extracellular] + D-Fructose [extracellular] <-> Sodium [cytoplasm] + D-Fructose [cytoplasm] | several | - | Slc5a10 or Slc5a9 | -
Vesicle Transport of Sphingomyelin from Golgi to Extracellular | Sphingomyelin [Golgi apparatus] -> Sphingomyelin [extracellular] | several | - | - | -
Endocytosis of Sphingomyelin | H2O [lysosome] + Sphingomyelin [extracellular] + ATP [lysosome] -> H+ [lysosome] + Orthophosphate [lysosome] + Sphingomyelin [lysosome] + ADP [lysosome] | several | - | - | -
HMR 9621 | Sodium [extracellular] + Sulfotaurolithocholate [extracellular] -> Sodium [cytoplasm] + Sulfotaurolithocholate [cytoplasm] | several | - | Slc10a6 | -
Transport of Sphingomyelin (D18:1/14:0) | Sm (D18:1/14:0), Sphingomyelin [cytoplasm] -> Sm (D18:1/14:0), Sphingomyelin [extracellular] | several | - | - | -
Transport of 4- (Trimethylammonio)Butanoate, Sodium Symport | Sodium [cytoplasm] + 4-(Trimethylammonio)Butanoate [cytoplasm] <-> Sodium [extracellular] + 4-(Trimethylammonio)Butanoate [extracellular] | several | - | - | -
Transport of 4- (Trimethylammonio)Butanoate, Proton Symport | H+ [cytoplasm] + 4-(Trimethylammonio)Butanoate [cytoplasm] <-> H+ [extracellular] + 4-(Trimethylammonio)Butanoate [extracellular] | several | - | - | -
ATP Exporter (ATP-E) TCDB:9.A.6.1.1 | ATP [cytoplasm] <-> ATP [extracellular] | several | - | - | -
Phosphate transport in/out via two Na+ symporter | Orthophosphate [extracellular] + 2 Sodium [extracellular] <-> Orthophosphate [cytoplasm] + 2 Sodium [cytoplasm] | several | - | Slc34a3 | -
Transport of Taurodeoxycholate | H2O [cytoplasm] + ATP [cytoplasm] + Taurodeoxycholic Acid [cytoplasm] -> H+ [cytoplasm] + ADP [cytoplasm] + Orthophosphate [cytoplasm] + Taurodeoxycholic Acid [extracellular] | several | - | Abcb11 or Abcc3 | -
Transport of Sphingomyelin (D18:1/23:0) | Sm (D18:1/23:0), Sphingomyelin [cytoplasm] -> Sm (D18:1/23:0), Sphingomyelin [extracellular] | several | - | - | -
Transport of 5(S)-HPETE, Active Transport | H2O [cytoplasm] + ATP [cytoplasm] + 5(S)-Hydroperoxyeicosatetraenoic Acid [cytoplasm] -> H+ [cytoplasm] + ADP [cytoplasm] + Orthophosphate [cytoplasm] + 5(S)-Hydroperoxyeicosatetraenoic Acid [extracellular] | several | - | - | -
Transport of 5(S)-HPETE, Diffusion | 5(S)-Hydroperoxyeicosatetraenoic Acid [cytoplasm] <-> 5(S)-Hydroperoxyeicosatetraenoic Acid [extracellular] | several | - | - | -
Urea, water cotransport | H2O [extracellular] + Urea [extracellular] <-> H2O [cytoplasm] + Urea [cytoplasm] | several | - | Slc5a1 | -
Urea transport via facilitate diffusion | Urea [extracellular] <-> Urea [cytoplasm] | several | - | Slc5a1 or Slc14a1 or Slc5a5 or Slc14a2 | -
Uptake of food iron by DMT1 transporter | H+ [extracellular] + Iron (Fe2+) [extracellular] -> H+ [cytoplasm] + Iron (Fe2+) [cytoplasm] | several | - | Slc11a2 | -
Fatty acid electroneutral transport | Sodium [cytoplasm] + Adrenic Acid [cytoplasm] <-> Sodium [extracellular] + Adrenic Acid [extracellular] | several | - | Slc27a5 or Slc27a2 | -
ATP-binding Cassette (ABC) TCDB:3.A.1.204.5 | H2O [endoplasmic Reticulum] + Cholesterol [endoplasmic Reticulum] + ATP [endoplasmic Reticulum] -> H+ [endoplasmic Reticulum] + Cholesterol [extracellular] + Orthophosphate [endoplasmic Reticulum] + ADP [endoplasmic Reticulum] | several | - | Abcg5 and Abcg8 | -
Inositol transport via sodium symport | 2 Sodium [extracellular] + Myo-Inositol [extracellular] <-> 2 Sodium [cytoplasm] + Myo-Inositol [cytoplasm] | several | - | Slc5a11 | -
Inositol transport in via proton symport | H+ [extracellular] + Myo-Inositol [extracellular] <-> H+ [cytoplasm] + Myo-Inositol [cytoplasm] | several | - | Slc2a13 | -
Inositol transport via sodium symport | Sodium [extracellular] + Myo-Inositol [extracellular] <-> Sodium [cytoplasm] + Myo-Inositol [cytoplasm] | several | - | Slc5a3 | -
Transport of 1-Gamma-Linolenoyl-Cholesterol, Cholesterol-Ester (18:3, Delta 6, 9, 12) | 1-Gamma-Linolenoyl-Cholesterol, Cholesterol-Ester (18:3, Delta 6, 9, 12) [extracellular] <-> 1-Gamma-Linolenoyl-Cholesterol, Cholesterol-Ester (18:3, Delta 6, 9, 12) [cytoplasm] | several | - | - | -
Proton diffusion | H+ [extracellular] <-> H+ [cytoplasm] | several | - | - | -
Concentrative Nucleoside Transporter (CNT) TCDB:2.A.41.2.3 | Sodium [extracellular] + Deoxyuridine [extracellular] -> Sodium [cytoplasm] + Deoxyuridine [cytoplasm] | several | - | Slc28a1 or Slc28a3 | -
Deoxyuridine transport via diffusion | Deoxyuridine [extracellular] <-> Deoxyuridine [cytoplasm] | several | - | Slc29a2 | -
Transport of 3Alpha, 7Alpha, 12Alpha-Trihydroxy-5Beta-Cholestanoate, Sodium Symport | Sodium [cytoplasm] + 3Alpha,7Alpha,12Alpha-Trihydroxy-5Beta-Cholestanoate [cytoplasm] <-> Sodium [extracellular] + 3Alpha,7Alpha,12Alpha-Trihydroxy-5Beta-Cholestanoate [extracellular] | several | - | Slc10a1 | -
Transport of Sphingomyelin (D18:1/18:1) | Sm (D18:1/18:1), Sphingomyelin [cytoplasm] -> Sm (D18:1/18:1), Sphingomyelin [extracellular] | several | - | - | -
Transport of Hexadecanediocacid by FATP | H2O [cytoplasm] + ATP [cytoplasm] + Hexadecanediocacid [cytoplasm] -> H+ [cytoplasm] + ADP [cytoplasm] + Orthophosphate [cytoplasm] + Hexadecanediocacid [extracellular] | several | - | - | -
Transport of Hexadecanediocacid by Diffusion | Hexadecanediocacid [cytoplasm] <-> Hexadecanediocacid [extracellular] | several | - | - | -
HMR 0317 | H2O [cytoplasm] + ATP [cytoplasm] + Docosanoic Acid [cytoplasm] -> H+ [cytoplasm] + ADP [cytoplasm] + Orthophosphate [cytoplasm] + Docosanoic Acid [extracellular] | several | - | Abca1 | -
Keratan sulfate II (core4) transport, golgi to extracellular | Keratan Sulfate Ii (Core 4-Linked) [Golgi apparatus] -> Keratan Sulfate Ii (Core 4-Linked) [extracellular] | several | - | - | -
Water And Glycerol Transport by Aqp | H2O [extracellular] + Glycerol [extracellular] <-> H2O [cytoplasm] + Glycerol [cytoplasm] | several | - | Aqp3 or Aqp7 or Aqp9 | -
Transport of Lysopc A C28:0 | Lysopc A C28:0 [extracellular] <-> Lysopc A C28:0 [cytoplasm] | several | - | - | -
Transport of 3Alpha, 7Alpha, 12Alpha-Trihydroxy-5Beta-Cholestanoate, Active Transport | H2O [cytoplasm] + ATP [cytoplasm] + 3Alpha,7Alpha,12Alpha-Trihydroxy-5Beta-Cholestanoate [cytoplasm] -> H+ [cytoplasm] + ADP [cytoplasm] + Orthophosphate [cytoplasm] + 3Alpha,7Alpha,12Alpha-Trihydroxy-5Beta-Cholestanoate [extracellular] | several | - | Abcb11 or Abcc3 | -
Cholesterol efflux (ATP depedent) | H2O [cytoplasm] + ATP [cytoplasm] + Cholesterol [cytoplasm] -> H+ [cytoplasm] + ADP [cytoplasm] + Orthophosphate [cytoplasm] + Cholesterol [extracellular] | several | - | Abca1 or (Abcg5 and Abcg8) | -
Transport of Sphingomyelin (D18:1/20:1) | Sm (D18:1/20:1), Sphingomyelin [cytoplasm] -> Sm (D18:1/20:1), Sphingomyelin [extracellular] | several | - | - | -
Fatty acid electroneutral transport | Sodium [cytoplasm] + Lignocerate [cytoplasm] <-> Sodium [extracellular] + Lignocerate [extracellular] | several | - | Slc27a5 or Slc27a2 | -
Lignocerate Transport by FATP | ATP [cytoplasm] + CoA [cytoplasm] + Lignocerate [extracellular] -> Diphosphate [cytoplasm] + AMP [cytoplasm] + Tetracosanoyl Coenzyme A [cytoplasm] | several | - | Slc27a1 or Slc27a2 | -
Glycine cleavage system  mitochondrial | NADH + Ammonium + CO2 + 5,10-Methylenetetrahydrofolate -> NAD+ + Glycine + 5,6,7,8-Tetrahydrofolate | mitochondrion | 1.4.4.2, 1.8.1.4, 2.1.2.10 | Amt | -
Thymidine transport in via sodium symport | Sodium [extracellular] + Thymidine [extracellular] -> Sodium [cytoplasm] + Thymidine [cytoplasm] | several | - | Slc28a1 or Slc28a3 | -
Iron  II  transport | Iron (Fe2+) [extracellular] -> Iron (Fe2+) [cytoplasm] | several | - | - | -
Deoxyinosine transport via diffusion | Deoxyinosine [extracellular] <-> Deoxyinosine [cytoplasm] | several | - | Slc29a2 | -
Uridine transport in via sodium symport (1:2) | 2 Sodium [extracellular] + Uridine [extracellular] -> 2 Sodium [cytoplasm] + Uridine [cytoplasm] | several | - | Slc28a3 | -
HMR 9610 | Sodium [extracellular] + Succinate [extracellular] -> Sodium [cytoplasm] + Succinate [cytoplasm] | several | - | Slc13a2 | -
Succinate transport via sodium symport | 2 Sodium [extracellular] + Succinate [extracellular] <-> 2 Sodium [cytoplasm] + Succinate [cytoplasm] | several | - | Slc13a2 | -
Transport of IMP | Inosine-5'-Monophosphate [extracellular] <-> Inosine-5'-Monophosphate [cytoplasm] | several | - | - | -
Extracellular Transport of Sphingomyeline, Active Transport | H2O [cytoplasm] + ATP [cytoplasm] + Sphingomyelin [cytoplasm] -> H+ [cytoplasm] + ADP [cytoplasm] + Orthophosphate [cytoplasm] + Sphingomyelin [extracellular] | several | - | Abcb1b or Abcc1 | -
Transport of 2-Palmitoylglycerophosphocholine | 2-Palmitoylglycerophosphocholine [extracellular] <-> 2-Palmitoylglycerophosphocholine [cytoplasm] | several | - | - | -
RTOTAL2 transport | R Total 2 Position [extracellular] <-> R Total 2 Position [cytoplasm] | several | - | - | -
Leukotriene Transport by ABCa8 | H2O [cytoplasm] + ATP [cytoplasm] + Leukotriene C4 [extracellular] -> H+ [cytoplasm] + ADP [cytoplasm] + Orthophosphate [cytoplasm] + Leukotriene C4 [cytoplasm] | several | - | Abca8b | -
CO2 transporter via diffusion | CO2 [extracellular] <-> CO2 [cytoplasm] | several | - | - | -
Gd1c hs  transport | Gd1C [cytoplasm] <-> Gd1C [extracellular] | several | - | - | -
Orotic acid transport inout via proton symporter | H+ [extracellular] + Orotate [extracellular] -> H+ [cytoplasm] + Orotate [cytoplasm] | several | - | - | -
Transport of Tetradecanoyl Carnitine, Sodium Symport | Sodium [cytoplasm] + Tetradecenoylcarnitine(5) [cytoplasm] <-> Sodium [extracellular] + Tetradecenoylcarnitine(5) [extracellular] | several | - | - | -
ATP-binding Cassette (ABC) TCDB:3.A.1.208.15 | H2O [cytoplasm] + ATP [cytoplasm] + Reduced Glutathione [cytoplasm] -> H+ [cytoplasm] + ADP [cytoplasm] + Orthophosphate [cytoplasm] + Reduced Glutathione [extracellular] | several | - | Abcc5 | -
HMR 0321 | H2O [cytoplasm] + ATP [cytoplasm] + 13-Docosenoate [cytoplasm] -> H+ [cytoplasm] + ADP [cytoplasm] + Orthophosphate [cytoplasm] + 13-Docosenoate [extracellular] | several | - | Abca1 | -
Ce2512Te | 13-Docosenoate [cytoplasm] <-> 13-Docosenoate [extracellular] | several | - | - | -
Transport of Phosphatidylcholine | Phosphatidylcholine [cytoplasm] -> Phosphatidylcholine [extracellular] | several | - | - | -
Deoyguanosine transport via diffusion | Deoxyguanosine [extracellular] <-> Deoxyguanosine [cytoplasm] | several | - | Slc29a2 | -
Nicotinate Transport by Smct1 | Sodium [extracellular] + Nicotinate [extracellular] <-> Sodium [cytoplasm] + Nicotinate [cytoplasm] | several | - | Slc5a8 | -
Transport of Sphingomyelin (D18:1/22:0) | Sm (D18:1/22:0), Sphingomyelin [cytoplasm] -> Sm (D18:1/22:0), Sphingomyelin [extracellular] | several | - | - | -
HMR 9640 | Galactosyl Glucosyl Ceramide [cytoplasm] <-> Galactosyl Glucosyl Ceramide [extracellular] | several | - | - | -
Lactosylceramide Endocytosis | Galactosyl Glucosyl Ceramide [extracellular] -> Galactosyl Glucosyl Ceramide [Golgi apparatus] | several | - | - | -
Lactosylceramide Endocytosis | Galactosyl Glucosyl Ceramide [extracellular] -> Galactosyl Glucosyl Ceramide [lysosome] | several | - | - | -
Guanosine transport in via sodium symport | Sodium [extracellular] + Guanosine [extracellular] -> Sodium [cytoplasm] + Guanosine [cytoplasm] | several | - | Slc28a2 or Slc28a3 | -
Transport of 7Alpha-Hydroxycholest-4-En-3-One, Sodium Symport | Sodium [cytoplasm] + 7Alpha-Hydroxycholest-4-En-3-One [cytoplasm] <-> Sodium [extracellular] + 7Alpha-Hydroxycholest-4-En-3-One [extracellular] | several | - | Slc10a1 | -
Transport of 5Beta-Cholestane-3Alpha, 7Alpha, 12Alpha, 24S, 25-Pentol, Active Transport | H2O [cytoplasm] + ATP [cytoplasm] + 5Beta-Cholestane-3Alpha,7Alpha,12Alpha,24S,25-Pentol [cytoplasm] -> H+ [cytoplasm] + ADP [cytoplasm] + Orthophosphate [cytoplasm] + 5Beta-Cholestane-3Alpha,7Alpha,12Alpha,24S,25-Pentol [extracellular] | several | - | Abcb11 or Abcc3 | -
Concentrative Nucleoside Transporter (CNT) TCDB:2.A.41.2.3 | Sodium [extracellular] + 2-Deoxyadenosine [extracellular] -> 2-Deoxyadenosine [cytoplasm] + Sodium [cytoplasm] | several | - | Slc28a1 or Slc28a3 | -
Deoxyadenosine transport via diffusion | 2-Deoxyadenosine [extracellular] <-> 2-Deoxyadenosine [cytoplasm] | several | - | Slc29a2 | -
Tyraminium Transport, Cytosol | Tyramine [cytoplasm] <-> Tyramine [extracellular] | several | - | Slc22a1 or Slc22a2 or Slc22a3 | -
Tyraminium Proton Symport, Cytosol | H+ [cytoplasm] + Tyramine [cytoplasm] <-> H+ [extracellular] + Tyramine [extracellular] | several | - | Slc29a4 | -
Transport of 13(S)-HPODE, Active | H2O [cytoplasm] + ATP [cytoplasm] + 13-L-Hydroperoxylinoleic Acid [cytoplasm] -> H+ [cytoplasm] + ADP [cytoplasm] + Orthophosphate [cytoplasm] + 13-L-Hydroperoxylinoleic Acid [extracellular] | several | - | - | -
Transport of 13(S)-HPODE, Diffusion | 13-L-Hydroperoxylinoleic Acid [cytoplasm] <-> 13-L-Hydroperoxylinoleic Acid [extracellular] | several | - | - | -
HMR 6359 | 2 Sodium [extracellular] + Deoxyguanosine [extracellular] -> 2 Sodium [cytoplasm] + Deoxyguanosine [cytoplasm] | several | - | Slc28a3 | -
Transport of Nicotinate | H+ [extracellular] + Nicotinate [extracellular] -> H+ [cytoplasm] + Nicotinate [cytoplasm] | several | - | Slc22a13 | -
Transport of 5Beta-Cholestane-3Alpha, 7Alpha, 26-Triol, Sodium Symport | Sodium [cytoplasm] + 5Beta-Cholestane-3Alpha,7Alpha,26-Triol [cytoplasm] <-> Sodium [extracellular] + 5Beta-Cholestane-3Alpha,7Alpha,26-Triol [extracellular] | several | - | Slc10a1 | -
Glycoside-Pentoside-Hexuronide (GPH):Cation Symporter TCDB:2.A.28.1.1 | 2 Sodium [extracellular] + Glycoursodeoxycholate [extracellular] -> 2 Sodium [cytoplasm] + Glycoursodeoxycholate [cytoplasm] | several | - | Slc10a1 | -
Acid phosphatase  extracellular  secreted | H2O + Flavin Mononucleotide -> Orthophosphate + Riboflavin | extracellular | 3.1.3.102, 3.1.3.2 | Acp1 or Akp3 | -
Postulated transport reaction | Riboflavin [extracellular] <-> Riboflavin [cytoplasm] | several | - | - | -
Riboflavin transport out (ATP dependent) | H2O [cytoplasm] + ATP [cytoplasm] + Riboflavin [cytoplasm] -> H+ [cytoplasm] + ADP [cytoplasm] + Orthophosphate [cytoplasm] + Riboflavin [extracellular] | several | - | Slc52a2 | -
Riboflavin transport (ATP dependent) | H2O [cytoplasm] + ATP [cytoplasm] + Riboflavin [extracellular] -> H+ [cytoplasm] + ADP [cytoplasm] + Orthophosphate [cytoplasm] + Riboflavin [cytoplasm] | several | - | Slc52a3 | -
Transport of Sphingomyelin (D18:1/22:1) | Sm (D18:1/22:1), Sphingomyelin [cytoplasm] -> Sm (D18:1/22:1), Sphingomyelin [extracellular] | several | - | - | -
Transport of 1-Phosphatidyl-1D-Myo-Inositol | 1-Phosphatidyl-1D-Myo-Inositol [cytoplasm] -> 1-Phosphatidyl-1D-Myo-Inositol [extracellular] | several | - | - | -
Maltose transport (uniport) | Maltose [extracellular] <-> Maltose [cytoplasm] | several | - | Slc2a3 | -
Uridine transport in via sodium symport | Sodium [extracellular] + Uridine [extracellular] -> Sodium [cytoplasm] + Uridine [cytoplasm] | several | - | Slc28a1 or Slc28a3 or Slc28a2 | -
Transport of Dodecanedioic Acid by Diffusion | Dodecanedioic Acid [cytoplasm] <-> Dodecanedioic Acid [extracellular] | several | - | - | -
O2 transport  diffusion | Oxygen [extracellular] <-> Oxygen [cytoplasm] | several | - | - | -
Transport of 5(S)-HETE, Active Transport | H2O [cytoplasm] + ATP [cytoplasm] + 5-Hydroxyeicosatetraenoate [cytoplasm] -> H+ [cytoplasm] + ADP [cytoplasm] + Orthophosphate [cytoplasm] + 5-Hydroxyeicosatetraenoate [extracellular] | several | - | - | -
Transport of 5(S)-HETE, Diffusion | 5-Hydroxyeicosatetraenoate [cytoplasm] <-> 5-Hydroxyeicosatetraenoate [extracellular] | several | - | - | -
Transport of Sphingomyelin (D18:0/24:0) | Sm (D18:0/24:0), Sphingomyelin [cytoplasm] -> Sm (D18:0/24:0), Sphingomyelin [extracellular] | several | - | - | -
HMR 9652 | Homovanillate [cytoplasm] -> Homovanillate [extracellular] | several | - | - | -
Transport of Sphingomyelin (D18:1/18:0) | Sm (D18:1/18:0), Sphingomyelin [cytoplasm] -> Sm (D18:1/18:0), Sphingomyelin [extracellular] | several | - | - | -
Transport of 1-Arachidonoylglycerophosphoinositol | 1-Arachidonoylglycerophosphoinositol [cytoplasm] -> 1-Arachidonoylglycerophosphoinositol [extracellular] | several | - | - | -
Transport of Sphingomyelin (D18:1/20:0) | Sm (D18:1/20:0), Sphingomyelin [cytoplasm] -> Sm (D18:1/20:0), Sphingomyelin [extracellular] | several | - | - | -
Transport of Sphingomyelin (D18:1/17:0) | Sm (D18:1/17:0), Sphingomyelin [cytoplasm] -> Sm (D18:1/17:0), Sphingomyelin [extracellular] | several | - | - | -
Succinate transport via sodium symport | 3 Sodium [extracellular] + Succinate [extracellular] -> 3 Sodium [cytoplasm] + Succinate [cytoplasm] | several | - | Slc13a3 | -
Transport of 3-Methoxytyramine, Diffusion | 3-Methoxytyramine [cytoplasm] <-> 3-Methoxytyramine [extracellular] | several | - | - | -
Transport of Sphingomyelin (D18:1/16:1) | Sm (D18:1/16:1), Sphingomyelin [cytoplasm] -> Sm (D18:1/16:1), Sphingomyelin [extracellular] | several | - | - | -
HMR 9191 | D-Serine [extracellular] -> D-Serine [cytoplasm] | several | - | Slc7a10 or Slc3a2 | -
Transport of Linoleyl Carnitine, Sodium Symport | Sodium [cytoplasm] + Linoleyl Carnitine [cytoplasm] <-> Sodium [extracellular] + Linoleyl Carnitine [extracellular] | several | - | - | -
Transport of Linoleyl Carnitine, Diffusion | Linoleyl Carnitine [cytoplasm] <-> Linoleyl Carnitine [extracellular] | several | - | - | -
Lysophosphatidylcholine Transport | 1-Acyl-Sn-Glycero-3-Phosphocholine [extracellular] <-> 1-Acyl-Sn-Glycero-3-Phosphocholine [cytoplasm] | several | - | - | -
Ganglioside Ga1 (Asialo Gm1) Endocytosis | Gibberellin A1 [extracellular] -> Gibberellin A1 [lysosome] | several | - | - | -
Transport of 3Alpha, 7Alpha-Dihydroxy-5Beta-Cholestanate, Active Transport | H2O [cytoplasm] + ATP [cytoplasm] + 3Alpha,7Alpha-Dihydroxy-5Beta-Cholestanate [cytoplasm] -> H+ [cytoplasm] + ADP [cytoplasm] + Orthophosphate [cytoplasm] + 3Alpha,7Alpha-Dihydroxy-5Beta-Cholestanate [extracellular] | several | - | Abcb11 or Abcc3 | -
Transport of 3Alpha, 7Alpha-Dihydroxy-5Beta-Cholestanate, Sodium Symport | Sodium [cytoplasm] + 3Alpha,7Alpha-Dihydroxy-5Beta-Cholestanate [cytoplasm] <-> Sodium [extracellular] + 3Alpha,7Alpha-Dihydroxy-5Beta-Cholestanate [extracellular] | several | - | Slc10a1 | -
Phosphate transport in/out via three Na+ symporter | Orthophosphate [extracellular] + 3 Sodium [extracellular] <-> Orthophosphate [cytoplasm] + 3 Sodium [cytoplasm] | several | - | Slc17a4 or Slc17a3 or Slc17a2 or Slc17a1 or Slc34a1 or Slc34a2 | -
Inosine transport in via sodium symport | Sodium [extracellular] + Inosine [extracellular] -> Sodium [cytoplasm] + Inosine [cytoplasm] | several | - | Slc28a2 or Slc28a3 | -
HMR 6362 | 2 Sodium [extracellular] + Deoxyuridine [extracellular] -> 2 Sodium [cytoplasm] + Deoxyuridine [cytoplasm] | several | - | Slc28a3 | -
Glycoside-Pentoside-Hexuronide (GPH):Cation Symporter TCDB:2.A.28.1.1 | 2 Sodium [extracellular] + Tauroursodeoxycholate [extracellular] -> 2 Sodium [cytoplasm] + Tauroursodeoxycholate [cytoplasm] | several | - | Slc10a1 | -
Adenosine transport (Na/Adn cotransport) | Sodium [extracellular] + Adenosine [extracellular] -> Sodium [cytoplasm] + Adenosine [cytoplasm] | several | - | Slc28a1 or Slc28a3 or Slc28a2 | -
HMR 6363 | 2 Sodium [extracellular] + 2-Deoxyadenosine [extracellular] -> 2-Deoxyadenosine [cytoplasm] + 2 Sodium [cytoplasm] | several | - | Slc28a3 | -
Guanosine transport in via sodium (1:2) symport | 2 Sodium [extracellular] + Guanosine [extracellular] -> 2 Sodium [cytoplasm] + Guanosine [cytoplasm] | several | - | Slc28a3 | -
HMR 0287 | H2O [cytoplasm] + ATP [cytoplasm] + Arachidic Acid [cytoplasm] -> H+ [cytoplasm] + ADP [cytoplasm] + Orthophosphate [cytoplasm] + Arachidic Acid [extracellular] | several | - | Abca1 | -
Uptake of arachidate by the enterocytes | ATP [cytoplasm] + CoA [cytoplasm] + Arachidic Acid [extracellular] -> Diphosphate [cytoplasm] + AMP [cytoplasm] + Arachidoyl Coenzyme A [cytoplasm] | several | - | - | -
Fatty acid electroneutral transport | Sodium [cytoplasm] + Arachidic Acid [cytoplasm] <-> Sodium [extracellular] + Arachidic Acid [extracellular] | several | - | Slc27a5 | -
Transport of 5, 6-Dihydrouracil, Sodium Symport | 5,6-Dihydrouracil [cytoplasm] + Sodium [cytoplasm] <-> Sodium [extracellular] + 5,6-Dihydrouracil [extracellular] | several | - | - | -
Transport of 5, 6-Dihydrouracil, Diffusion | 5,6-Dihydrouracil [cytoplasm] <-> 5,6-Dihydrouracil [extracellular] | several | - | - | -
Uptake of Rtotal2 by enterocytes | ATP [cytoplasm] + CoA [cytoplasm] + R Total 2 Position [extracellular] -> Diphosphate [cytoplasm] + AMP [cytoplasm] + R Total 2 Coenzyme A [cytoplasm] | several | - | Slc27a4 | -
Transport of Digalactosylceramidesulfate | Digalactosylceramidesulfate [cytoplasm] -> Digalactosylceramidesulfate [extracellular] | several | - | - | -
Cholesterol ester transporter | Cholesterol Ester [extracellular] <-> Cholesterol Ester [cytoplasm] | several | - | - | -
Transport of Tetradecenoate (N-C14:1), Diffusion | 9E-Tetradecenoic Acid (N-C14:1) [cytoplasm] <-> 9E-Tetradecenoic Acid (N-C14:1) [extracellular] | several | - | - | -
Passive Diffusion into Extracellular Space | Sphingosine [cytoplasm] <-> Sphingosine [extracellular] | several | - | - | -
HMR 6365 | 2 Sodium [extracellular] + Deoxyinosine [extracellular] -> 2 Sodium [cytoplasm] + Deoxyinosine [cytoplasm] | several | - | Slc28a3 | -
Glycoside-Pentoside-Hexuronide (GPH):Cation Symporter TCDB:2.A.28.1.1 | 2 Sodium [extracellular] + Taurolithocholate [extracellular] -> 2 Sodium [cytoplasm] + Taurolithocholate [cytoplasm] | several | - | Slc10a1 | -
HMR 1897 | H2O [endoplasmic Reticulum] + ATP [endoplasmic Reticulum] + Mono(Glucosyluronic Acid)Bilirubin [endoplasmic Reticulum] -> H+ [endoplasmic Reticulum] + Orthophosphate [endoplasmic Reticulum] + ADP [endoplasmic Reticulum] + Mono(Glucosyluronic Acid)Bilirubin [extracellular] | several | - | Abcc2 or Abcc1 | -
HMR 7898 | Iinosine-5'-Triphosphate [cytoplasm] <-> Iinosine-5'-Triphosphate [extracellular] | several | - | - | -
Transport of Lipoate  via Sodium Symport | H2O [cytoplasm] + ATP [cytoplasm] + Sodium [extracellular] + Lipoate [extracellular] -> H+ [cytoplasm] + ADP [cytoplasm] + Orthophosphate [cytoplasm] + Sodium [cytoplasm] + Lipoate [cytoplasm] | several | - | Slc5a6 | -
Transport of 5, 6-Dihydrothymine, Sodium Symport | Sodium [cytoplasm] + 5,6-Dihydrothymine [cytoplasm] <-> Sodium [extracellular] + 5,6-Dihydrothymine [extracellular] | several | - | - | -
Transport of 5, 6-Dihydrothymine, Diffusion | 5,6-Dihydrothymine [cytoplasm] <-> 5,6-Dihydrothymine [extracellular] | several | - | - | -
Deoxycytidine transport via diffusion | Deoxycytidine [extracellular] <-> Deoxycytidine [cytoplasm] | several | - | Slc29a2 | -
Adenosine transport (1:2 Na/Adn cotransport) | 2 Sodium [extracellular] + Adenosine [extracellular] -> 2 Sodium [cytoplasm] + Adenosine [cytoplasm] | several | - | Slc28a3 | -
Resistance-Nodulation-Cell Division (RND) TCDB:2.A.65.1.1 | Sodium [extracellular] + Bilirubin [extracellular] -> Sodium [cytoplasm] + Bilirubin [cytoplasm] | several | - | Cp | -
Transport of 1-Palmitoylglycerophosphoinositol | 1-Palmitoylglycerophosphoinositol [cytoplasm] -> 1-Palmitoylglycerophosphoinositol [extracellular] | several | - | - | -
Transport of Sphingomyelin (D18:1/21:0) | Sm (D18:1/21:0), Sphingomyelin [cytoplasm] -> Sm (D18:1/21:0), Sphingomyelin [extracellular] | several | - | - | -
Transport of W-Hydroxyl Leukotriene B4, Intracellular Transport | H2O [endoplasmic Reticulum] + ATP [endoplasmic Reticulum] + W-Hydroxyl Leukotriene B4 [endoplasmic Reticulum] -> H+ [endoplasmic Reticulum] + Orthophosphate [endoplasmic Reticulum] + W-Hydroxyl Leukotriene B4 [cytoplasm] + ADP [endoplasmic Reticulum] | several | - | - | -
Transport of W-Hydroxyl Leukotriene B4, Active Transport | H2O [cytoplasm] + ATP [cytoplasm] + W-Hydroxyl Leukotriene B4 [cytoplasm] -> H+ [cytoplasm] + ADP [cytoplasm] + Orthophosphate [cytoplasm] + W-Hydroxyl Leukotriene B4 [extracellular] | several | - | - | -
Ganglioside Gm1 Endocytosis | Ganglioside Gm1 [extracellular] -> Ganglioside Gm1 [lysosome] | several | - | - | -
Vesicular transport | H2O [peroxisome] + ATP [peroxisome] + Taurochenodeoxycholate [peroxisome] -> H+ [peroxisome] + Orthophosphate [peroxisome] + ADP [peroxisome] + Taurochenodeoxycholate [extracellular] | several | - | - | -
Facilitated diffusion | Uridine-5'-TrIphosphate [cytoplasm] <-> Uridine-5'-TrIphosphate [extracellular] | several | - | - | -
Ammonia transport via proton antiport | H+ [extracellular] + Ammonium [cytoplasm] <-> H+ [cytoplasm] + Ammonium [extracellular] | several | - | Rhbg or Rhag | -
Phosphate reversible transport via symport | H+ [extracellular] + Orthophosphate [extracellular] <-> H+ [cytoplasm] + Orthophosphate [cytoplasm] | several | - | - | -
Transport of Lysopc A C26:1 (Delta 5) | Lysopc A C26:1 (Delta 5) [extracellular] <-> Lysopc A C26:1 (Delta 5) [cytoplasm] | several | - | - | -
Glucose transport via membrane vesicle | D-Glucose [endoplasmic Reticulum] -> D-Glucose [extracellular] | several | - | - | -
Glucose transport  uniport | D-Glucose [extracellular] <-> D-Glucose [cytoplasm] | several | - | Slc2a4 or Slc2a9 or Slc2a12 or Slc2a1 or Slc2a6 or Slc2a8 or Slc2a2 or Slc2a7 or Slc2a3 or Slc2a10 | -
Glucose transport via sodium symport | D-Glucose [extracellular] + Sodium [extracellular] <-> Sodium [cytoplasm] + D-Glucose [cytoplasm] | several | - | Slc5a11 or Slc5a3 or Slc5a2 or Slc5a10 or Slc5a12 or Slc5a9 | -
D-glucose transport in via proton symport | D-Glucose [extracellular] + 2 H+ [extracellular] <-> 2 H+ [cytoplasm] + D-Glucose [cytoplasm] | several | - | Slc5a1 | -
Glucose transport via sodium symport | D-Glucose [extracellular] + 2 Sodium [extracellular] -> 2 Sodium [cytoplasm] + D-Glucose [cytoplasm] | several | - | Slc5a1 | -
Transport of D-glucose from extracellular space to cytosol of mucosal cells in small intestine | D-Glucose [extracellular] + H2O [cytoplasm] + ATP [cytoplasm] + 2 Sodium [extracellular] -> H+ [cytoplasm] + ADP [cytoplasm] + Orthophosphate [cytoplasm] + 2 Sodium [cytoplasm] + D-Glucose [cytoplasm] | several | - | Slc5a1 | -
Transport of 7-Ketolithocholate, Sodium Symport | Sodium [cytoplasm] + 7-Ketolithocholate [cytoplasm] <-> Sodium [extracellular] + 7-Ketolithocholate [extracellular] | several | - | Slc10a1 | -
3-Methoxytyramine secretion via secretory vesicle (ATP driven) | 2 H2O [cytoplasm] + 2 ATP [cytoplasm] + 3 3-Methoxytyramine [cytoplasm] -> 2 H+ [cytoplasm] + 2 ADP [cytoplasm] + 2 Orthophosphate [cytoplasm] + 3 3-Methoxytyramine [extracellular] | several | - | - | -
Major Facilitator(MFS) TCDB:2.A.1.14.6 | Orthophosphate [extracellular] + Sodium [extracellular] -> Orthophosphate [cytoplasm] + Sodium [cytoplasm] | several | - | Slc17a1 | -
Transport of Sphingomyeline | Sphingomyelin [cytoplasm] -> Sphingomyelin [extracellular] | several | - | - | -
Transport of 7-Ketolithocholate, Active Transport | H2O [cytoplasm] + ATP [cytoplasm] + 7-Ketolithocholate [cytoplasm] -> H+ [cytoplasm] + ADP [cytoplasm] + Orthophosphate [cytoplasm] + 7-Ketolithocholate [extracellular] | several | - | Abcb11 or Abcc3 | -
Transport of Sphingomyelin (D18:1/16:0) | Sm (D18:1/16:0), Sphingomyelin [cytoplasm] -> Sm (D18:1/16:0), Sphingomyelin [extracellular] | several | - | - | -
Transport of Deoxycholate | H2O [cytoplasm] + ATP [cytoplasm] + Deoxycholate [cytoplasm] -> H+ [cytoplasm] + ADP [cytoplasm] + Orthophosphate [cytoplasm] + Deoxycholate [extracellular] | several | - | Abcb11 or Abcc3 | -
Inosine transport in via sodium (1:2) symport | 2 Sodium [extracellular] + Inosine [extracellular] -> 2 Sodium [cytoplasm] + Inosine [cytoplasm] | several | - | Slc28a3 | -
HMR 0770 | D-Glucosyl-N-Acylsphingosine [cytoplasm] <-> D-Glucosyl-N-Acylsphingosine [extracellular] | several | - | Gltp | -
Endocytosis of Glucosylceramide | H2O [lysosome] + D-Glucosyl-N-Acylsphingosine [extracellular] + ATP [lysosome] -> H+ [lysosome] + Orthophosphate [lysosome] + D-Glucosyl-N-Acylsphingosine [lysosome] + ADP [lysosome] | several | - | - | -
Endocytosis of Glucosylceramide | H2O [Golgi apparatus] + D-Glucosyl-N-Acylsphingosine [extracellular] + ATP [Golgi apparatus] -> H+ [Golgi apparatus] + ADP [Golgi apparatus] + Orthophosphate [Golgi apparatus] + D-Glucosyl-N-Acylsphingosine [Golgi apparatus] | several | - | - | -
Vesicle Transport of Glucosylceramide from Golgi to Extracellular | D-Glucosyl-N-Acylsphingosine [Golgi apparatus] -> D-Glucosyl-N-Acylsphingosine [extracellular] | several | - | - | -
Transport of Dodecanedioic Acid by FATP | H2O [cytoplasm] + ATP [cytoplasm] + Dodecanedioic Acid [cytoplasm] -> H+ [cytoplasm] + ADP [cytoplasm] + Orthophosphate [cytoplasm] + Dodecanedioic Acid [extracellular] | several | - | - | -

Subsystem: Transport, extracellular